blankName (saracardoso/Metabolic_Models): Cysteine and methionine metabolism
Organism: Homo sapiens
40 reactions and 39 genes.

1. MAR03877, EC 3.3.1.1
   H2O + SAH => adenosine + homocysteine  (cytosol)
   Genes: AHCY or AHCYL2 or AHCYL1
   Evidence: PMID 8093102
   KEGG R00192; MetaNetX MNXR95492 Closed in the default model.

2. MAR03879, EC 4.2.1.22
   homocysteine + serine => H2O + L-cystathionine  (cytosol)
   Genes: CBS
   Evidence: PMID 681363
   Rhea 10113, 10112; KEGG R01290; MetaNetX MNXR97019

3. MAR03881, EC 4.4.1.1
   H2O + L-cystathionine => 2-oxobutyrate + cysteine + H+ + NH3  (cytosol)
   Genes: CTH
   Evidence: PMID 10212249, 629532
   Rhea 14006, 14005; KEGG R01001; MetaNetX MNXR97012 Closed in the default model.

4. MAR03912, EC 2.6.1.1, 2.6.1.3
   AKG + cysteine <=> glutamate + mercaptopyruvate  (cytosol)
   Genes: GOT1 or GOT2
   Evidence: PMID 7426616, 7719646
   KEGG R00895; MetaNetX MNXR96990

5. MAR05391, EC 2.6.1.5
   4-methylthio-2-oxobutanoic acid + glutamate => AKG + methionine  (cytosol)
   Genes: TAT
   KEGG R07396; MetaNetX MNXR95923 Closed in the default model.

6. MAR08066, EC 2.6.1.1, 2.6.1.3
   3-sulfopyruvate + glutamate <=> AKG + L-cysteate  (cytosol)
   Genes: GOT1 or GOT2
   KEGG R02433; MetaNetX MNXR95161

7. MAR03875, EC 2.5.1.6
   ATP + H2O + methionine => Pi + PPi + SAM  (cytosol)
   Genes: MAT2B or MAT1A or MAT2A
   Evidence: PMID 7213623
   KEGG R00177; MetaNetX MNXR101407

8. MAR05390, EC 1.4.3.2
   H2O + methionine + O2 => 4-methylthio-2-oxobutanoic acid + H+ + H2O2 + NH3  (cytosol)
   Genes: IL4I1
   KEGG R00648; MetaNetX MNXR101478

9. Methionine Transaminase, EC 3.1.1.3
   methionine + pyruvate => alanine + 4-Methyl-Thio-Oxo-Butyrate  (cytosol)
   Evidence: PMID 1770796, 3689352, 7848263, 619045 Closed in the default model.

10. Methionine Decarboxylase, EC 3.1.1.3
   H+ + 4-Methyl-Thio-Oxo-Butyrate => CO2 + 3-Methyl-Thio-Propionate  (cytosol)
   Evidence: PMID 100496, 619045 Closed in the default model.

11. MAR03928, EC 2.8.1.2
   H+ + mercaptopyruvate + sulfite => H2S2O3 + pyruvate  (cytosol)
   Genes: MPST or TST
   Evidence: PMID 1953758, 851908
   KEGG R03105; MetaNetX MNXR105354, MNXR107950

12. L-Cysteine L-Homocysteine-Lyase (Deaminating), EC 4.4.1.1
   cysteine + H2O <=> H+ + H2S + NH4+ + pyruvate  (cytosol)
   Genes: CTH
   Evidence: PMID 10212249, 629532
   MetaNetX MNXR105313

13. MAR04323, EC 4.2.1.22
   H+ + H2S + serine => cysteine + H2O  (cytosol)
   Genes: CBS
   Evidence: PMID 681363
   KEGG R00891; MetaNetX MNXR105314, MNXR96986 Closed in the default model.

14. MAR03995, EC 1.8.1.9
   cystine + H+ + NADPH <=> 2 cysteine + NADP+  (cytosol)
   Genes: ATG9B or TXNRD2 or TXNRD3 or TXNRD1
   Evidence: PMID 18042542
   KEGG R00116; MetaNetX MNXR105303

15. MAR04302, EC 4.4.1.1, 4.4.1.8
   cysteine + H2O => 2 H+ + H2S + NH3 + pyruvate  (cytosol)
   Genes: CTH
   Evidence: PMID 10212249, 629532
   KEGG R00782; MetaNetX MNXR105313, MNXR96994 Closed in the default model.

16. MAR08685
   3-mercaptolactate + cysteine + NAD+ => 3-mercaptolactate-cysteine-disulfide + H+ + NADH  (cytosol)
   MetaNetX MNXR101418 Closed in the default model.

17. Formation of Sulfocysteine
   cysteine + H+ + sulfite => S-Sulfo-L-Cysteine  (cytosol)
   Evidence: PMID 2621485
   MetaNetX MNXR104355 Closed in the default model.

18. MAR06515, EC 2.8.1.2
   mercaptopyruvate + sulfite => pyruvate + thiosulfate  (cytosol)
   Genes: MPST or TST
   KEGG R03105; MetaNetX MNXR107950

19. MAR06518, EC 2.8.1.2
   hydrogen-cyanide + mercaptopyruvate => H+ + pyruvate + thiocyanate  (cytosol)
   Genes: MPST or TST
   KEGG R03106; MetaNetX MNXR101422

20. MAR03917, EC 2.1.1.13
   5-methyl-THF + homocysteine => H+ + methionine + THF  (cytosol)
   Genes: MTR
   Evidence: PMID 7961628, 9013615
   KEGG R00946; MetaNetX MNXR101481

21. MAR03920, EC 3.1.1.2
   H2O + homocysteine-thiolactone <=> H+ + homocysteine  (cytosol)
   Genes: PON1 or PON3 or PON2
   Evidence: PMID 12234471, 11226414
   MetaNetX MNXR103581

22. Formation of Homocystine
   2 GSH + L-Homocystine <=> GSSG + 2 homocysteine  (cytosol)
   Evidence: PMID 6808450, 24302617

23. MAR03919, EC 3.5.1.14
   H2O + N-acetylmethionine => acetate + methionine  (cytosol)
   Genes: ABHD14A-ACY1 or ACY1
   Evidence: PMID 9518469
   MetaNetX MNXR103709 Closed in the default model.

24. MAR03996, EC 1.8.1.6
   cystine + H+ + NADH => 2 cysteine + NAD+  (cytosol)
   KEGG R00892; MetaNetX MNXR106737 Closed in the default model.

25. MAR05381
   PAPS + thioredoxin => 2 H+ + oxidized thioredoxin + PAP + sulfite  (cytosol)
   Genes: SULT1A3
   KEGG R02021; MetaNetX MNXR102376

26. MAR05385, EC 5.3.1.23
   methylthioribose-1p => S-methyl-5-thio-D-ribulose-1-phosphate  (cytosol)
   Genes: MRI1
   Rhea 19990, 19989; KEGG R04420; MetaNetX MNXR101759

27. MAR05386, EC 4.2.1.109
   S-methyl-5-thio-D-ribulose-1-phosphate => 2,3-diketo-5-methylthiopentyl-1-phosphate + H2O  (cytosol)
   Genes: APIP
   KEGG R07392; MetaNetX MNXR101445

28. Acireductone Synthase, EC 3.1.3.77
   2,3-diketo-5-methylthiopentyl-1-phosphate + H2O => 1,2-dihydroxy-5-(methylthio)pent-1-en-3-one + Pi  (cytosol)
   Genes: ENOPH1
   Evidence: PMID 21749716
   KEGG R07395; MetaNetX MNXR126089

29. Acireductone Dixoygenase 1, EC 1.13.11.54
   1,2-dihydroxy-5-(methylthio)pent-1-en-3-one + O2 => 4-methylthio-2-oxobutanoic acid + formate + 2 H+  (cytosol)
   Genes: ADI1
   Evidence: PMID 21749716
   Rhea 24505, 24504; KEGG R07364; MetaNetX MNXR95227

30. MAR05418, EC 2.3.1.1
   CoA + H+ + N-acetylmethionine => acetyl-CoA + methionine  (mitochondria)
   Genes: NAGS
   Evidence: PMID 12594532, 12459178
   MetaNetX MNXR103591 Closed in the default model.

31. MAR05419, EC 2.3.1.1
   CoA + H+ + N-acetyl-L-cysteine <=> acetyl-CoA + cysteine  (mitochondria)
   Genes: NAGS
   Evidence: PMID 8898873, 7126172
   MetaNetX MNXR103637

32. MAR06519, EC 1.1.1.27
   3-mercaptolactate + NAD+ => H+ + mercaptopyruvate + NADH  (cytosol)
   Genes: LDHB or UEVLD or LDHC or LDHAL6A or LDHAL6B
   KEGG R03104; MetaNetX MNXR107949 Closed in the default model.

33. MAR06520, EC 2.8.1.1
   hydrogen-cyanide + thiosulfate <=> H+ + sulfite + thiocyanate  (mitochondria)
   Genes: MPST or TST
   Evidence: PMID 1953758, 9070219
   KEGG R01931; MetaNetX MNXR96956

34. MAR04189, EC 1.8.3.1
   H2O + O2 + sulfite => H2O2 + sulfate  (mitochondria)
   Genes: SUOX
   Evidence: PMID 12763039, 16475804, 17459792
   Rhea 24601, 24600; KEGG R00533; MetaNetX MNXR104649

35. MAR08062
   dehydroalanine + NADPH + PAPS => L-cysteate + NADP+ + PAP  (cytosol)
   Genes: SULT1A3
   MetaNetX MNXR94779

36. MAR08068, EC 1.1.1.37
   (S)-3-sulfolactate + NAD+ <=> 3-sulfopyruvate + H+ + NADH  (cytosol)
   Genes: MDH1 or MDH1B
   Rhea 28197, 28194; KEGG R05693; MetaNetX MNXR104442

37. MAR08069, EC 1.1.1.37
   (S)-3-sulfolactate + NAD+ <=> 3-sulfopyruvate + H+ + NADH  (mitochondria)
   Genes: MDH2
   Rhea 28197, 28194; KEGG R05693; MetaNetX MNXR104442

38. MAR08067, EC 2.6.1.1, 2.6.1.3
   3-sulfopyruvate + glutamate <=> AKG + L-cysteate  (mitochondria)
   Genes: GOT2
   KEGG R02433; MetaNetX MNXR95161

39. MAR08682
   cystine + 2 GSH => 2 cysteine + GSSG  (cytosol)
   MetaNetX MNXR97000 Closed in the default model.

40. Hypotaurine Oxidase, Extracellular
   O2 + 2 hypotaurine => 2 taurine  (extracellular)
   MetaNetX MNXR100764 Closed in the default model.

Genes: MAT2B, MAT1A, MAT2A, AHCY, AHCYL2, AHCYL1, CBS, CTH, GOT1, GOT2, MTR, ABHD14A-ACY1, ACY1, PON1, PON3, PON2, MPST, TST, ATG9B, TXNRD2, TXNRD3, TXNRD1, SUOX, SULT1A3, MRI1, APIP, ENOPH1, ADI1, IL4I1, TAT, NAGS, LDHB, UEVLD, LDHC, LDHAL6A, LDHAL6B, MDH1, MDH1B, MDH2